A KEGG organism pathway
Organism: Rhizobium sp. 32-5/1 (Prokaryotes > Bacteria > Alphaproteobacteria > Rhizobium)
Derived from the reference map by orthology, which does not show that the pathway is active here.
Only part of this genome's gene assignments is listed here.

[Reactions]
* Acetyl-[acyl-carrier protein] + Malonyl-[acyl-carrier protein] => Acetoacetyl-[acp]. Acetyl-[acyl-carrier protein] + Malonyl-[acyl-carrier protein] <=> Acetoacetyl-[acp] + CO2 + Acyl-carrier protein (R04355, EC 2.3.1.41). Catalysed by 3-oxoacyl-[acyl-carrier-protein] synthase I: fabB (P6U16_10680).
* (3R)-3-Hydroxybutanoyl-[acyl-carrier protein] <=> But-2-enoyl-[acyl-carrier protein]. (3R)-3-Hydroxybutanoyl-[acyl-carrier protein] <=> But-2-enoyl-[acyl-carrier protein] + H2O (R04428, EC 4.2.1.59). Catalysed by 3-hydroxyacyl-[acyl-carrier protein] dehydratase / trans-2-decenoyl-[acyl-carrier protein] isomerase: fabA (P6U16_10675).
* But-2-enoyl-[acyl-carrier protein] <=> Butyryl-[acp]. Butyryl-[acp] + NAD+ <=> But-2-enoyl-[acyl-carrier protein] + NADH + H+ (R04429, EC 1.3.1.9). Catalysed by enoyl-[acyl-carrier protein] reductase I: fabI (P6U16_05595), fabI (P6U16_10685).
* But-2-enoyl-[acyl-carrier protein] <=> Butyryl-[acp]. Butyryl-[acp] + NADP+ <=> But-2-enoyl-[acyl-carrier protein] + NADPH + H+ (R04430, EC 1.3.1.10). Catalysed by enoyl-[acyl-carrier protein] reductase I: fabI.
* Butyryl-[acp] + Malonyl-[acyl-carrier protein] => 3-Oxohexanoyl-[acp]. Butyryl-[acp] + Malonyl-[acyl-carrier protein] <=> 3-Oxohexanoyl-[acp] + CO2 + Acyl-carrier protein (R04952, EC 2.3.1.41). Catalysed by 3-oxoacyl-[acyl-carrier-protein] synthase I: fabB.
* (3R)-3-Hydroxyhexanoyl-[acyl-carrier protein] <=> trans-Hex-2-enoyl-[acp]. (3R)-3-Hydroxyhexanoyl-[acyl-carrier protein] <=> trans-Hex-2-enoyl-[acp] + H2O (R04954, EC 4.2.1.59). Catalysed by 3-hydroxyacyl-[acyl-carrier protein] dehydratase / trans-2-decenoyl-[acyl-carrier protein] isomerase: fabA.
* trans-Hex-2-enoyl-[acp] <=> Hexanoyl-[acp]. Hexanoyl-[acp] + NAD+ <=> trans-Hex-2-enoyl-[acp] + NADH + H+ (R04955, EC 1.3.1.9). Catalysed by enoyl-[acyl-carrier protein] reductase I: fabI.
* trans-Hex-2-enoyl-[acp] <=> Hexanoyl-[acp]. Hexanoyl-[acp] + NADP+ <=> trans-Hex-2-enoyl-[acp] + NADPH + H+ (R04956, EC 1.3.1.10). Catalysed by enoyl-[acyl-carrier protein] reductase I: fabI.
* Hexanoyl-[acp] + Malonyl-[acyl-carrier protein] => 3-Oxooctanoyl-[acp]. Hexanoyl-[acp] + Malonyl-[acyl-carrier protein] <=> 3-Oxooctanoyl-[acp] + CO2 + Acyl-carrier protein (R04957, EC 2.3.1.41). Catalysed by 3-oxoacyl-[acyl-carrier-protein] synthase I: fabB.
* (3R)-3-Hydroxyoctanoyl-[acyl-carrier protein] <=> trans-Oct-2-enoyl-[acp]. (3R)-3-Hydroxyoctanoyl-[acyl-carrier protein] <=> trans-Oct-2-enoyl-[acp] + H2O (R04537, EC 4.2.1.59). Catalysed by 3-hydroxyacyl-[acyl-carrier protein] dehydratase / trans-2-decenoyl-[acyl-carrier protein] isomerase: fabA.
* trans-Oct-2-enoyl-[acp] <=> Octanoyl-[acp]. Octanoyl-[acp] + NAD+ <=> trans-Oct-2-enoyl-[acp] + NADH + H+ (R04958, EC 1.3.1.9). Catalysed by enoyl-[acyl-carrier protein] reductase I: fabI.
* trans-Oct-2-enoyl-[acp] <=> Octanoyl-[acp]. Octanoyl-[acp] + NADP+ <=> trans-Oct-2-enoyl-[acp] + NADPH + H+ (R04959, EC 1.3.1.10). Catalysed by enoyl-[acyl-carrier protein] reductase I: fabI.
* Octanoyl-[acp] + Malonyl-[acyl-carrier protein] => 3-Oxodecanoyl-[acp]. Octanoyl-[acp] + Malonyl-[acyl-carrier protein] <=> 3-Oxodecanoyl-[acp] + CO2 + Acyl-carrier protein (R04960, EC 2.3.1.41). Catalysed by 3-oxoacyl-[acyl-carrier-protein] synthase I: fabB.
* (3R)-3-Hydroxydecanoyl-[acyl-carrier protein] <=> trans-Dec-2-enoyl-[acp]. (3R)-3-Hydroxydecanoyl-[acyl-carrier protein] <=> trans-Dec-2-enoyl-[acp] + H2O (R04535, EC 4.2.1.59). Catalysed by 3-hydroxyacyl-[acyl-carrier protein] dehydratase / trans-2-decenoyl-[acyl-carrier protein] isomerase: fabA.
* trans-Dec-2-enoyl-[acp] <=> Decanoyl-[acp]. Decanoyl-[acp] + NAD+ <=> trans-Dec-2-enoyl-[acp] + NADH + H+ (R04961, EC 1.3.1.9). Catalysed by enoyl-[acyl-carrier protein] reductase I: fabI.
* trans-Dec-2-enoyl-[acp] <=> Decanoyl-[acp]. Decanoyl-[acp] + NADP+ <=> trans-Dec-2-enoyl-[acp] + NADPH + H+ (R04962, EC 1.3.1.10). Catalysed by enoyl-[acyl-carrier protein] reductase I: fabI.
* Decanoyl-[acp] + Malonyl-[acyl-carrier protein] => 3-Oxododecanoyl-[acp]. Decanoyl-[acp] + Malonyl-[acyl-carrier protein] <=> 3-Oxododecanoyl-[acp] + CO2 + Acyl-carrier protein (R04963, EC 2.3.1.41). Catalysed by 3-oxoacyl-[acyl-carrier-protein] synthase I: fabB.
* (3R)-3-Hydroxydodecanoyl-[acyl-carrier protein] <=> trans-Dodec-2-enoyl-[acp]. (3R)-3-Hydroxydodecanoyl-[acyl-carrier protein] <=> trans-Dodec-2-enoyl-[acp] + H2O (R04965, EC 4.2.1.59). Catalysed by 3-hydroxyacyl-[acyl-carrier protein] dehydratase / trans-2-decenoyl-[acyl-carrier protein] isomerase: fabA.
* trans-Dodec-2-enoyl-[acp] <=> Dodecanoyl-[acyl-carrier protein]. Dodecanoyl-[acyl-carrier protein] + NAD+ <=> trans-Dodec-2-enoyl-[acp] + NADH + H+ (R04724, EC 1.3.1.9). Catalysed by enoyl-[acyl-carrier protein] reductase I: fabI.
* trans-Dodec-2-enoyl-[acp] <=> Dodecanoyl-[acyl-carrier protein]. Dodecanoyl-[acyl-carrier protein] + NADP+ <=> trans-Dodec-2-enoyl-[acp] + NADPH + H+ (R04725, EC 1.3.1.10). Catalysed by enoyl-[acyl-carrier protein] reductase I: fabI.
* Dodecanoyl-[acyl-carrier protein] + Malonyl-[acyl-carrier protein] => 3-Oxotetradecanoyl-[acp]. Dodecanoyl-[acyl-carrier protein] + Malonyl-[acyl-carrier protein] <=> 3-Oxotetradecanoyl-[acp] + CO2 + Acyl-carrier protein (R04726, EC 2.3.1.41). Catalysed by 3-oxoacyl-[acyl-carrier-protein] synthase I: fabB.
* (3R)-3-Hydroxytetradecanoyl-[acyl-carrier protein] <=> trans-Tetradec-2-enoyl-[acp]. (3R)-3-Hydroxytetradecanoyl-[acyl-carrier protein] <=> trans-Tetradec-2-enoyl-[acp] + H2O (R04568, EC 4.2.1.59). Catalysed by 3-hydroxyacyl-[acyl-carrier protein] dehydratase / trans-2-decenoyl-[acyl-carrier protein] isomerase: fabA.
* trans-Tetradec-2-enoyl-[acp] <=> Tetradecanoyl-[acp]. Tetradecanoyl-[acp] + NAD+ <=> trans-Tetradec-2-enoyl-[acp] + NADH + H+ (R04966, EC 1.3.1.9). Catalysed by enoyl-[acyl-carrier protein] reductase I: fabI.
* trans-Tetradec-2-enoyl-[acp] <=> Tetradecanoyl-[acp]. Tetradecanoyl-[acp] + NADP+ <=> trans-Tetradec-2-enoyl-[acp] + NADPH + H+ (R04967, EC 1.3.1.10). Catalysed by enoyl-[acyl-carrier protein] reductase I: fabI.
* Tetradecanoyl-[acp] + Malonyl-[acyl-carrier protein] => 3-Oxohexadecanoyl-[acp]. Tetradecanoyl-[acp] + Malonyl-[acyl-carrier protein] <=> 3-Oxohexadecanoyl-[acp] + CO2 + Acyl-carrier protein (R04968, EC 2.3.1.41). Catalysed by 3-oxoacyl-[acyl-carrier-protein] synthase I: fabB.
* (3R)-3-Hydroxypalmitoyl-[acyl-carrier protein] <=> trans-Hexadec-2-enoyl-[acp]. (3R)-3-Hydroxypalmitoyl-[acyl-carrier protein] <=> trans-Hexadec-2-enoyl-[acp] + H2O (R04544, EC 4.2.1.59). Catalysed by 3-hydroxyacyl-[acyl-carrier protein] dehydratase / trans-2-decenoyl-[acyl-carrier protein] isomerase: fabA.
* trans-Hexadec-2-enoyl-[acp] <=> Hexadecanoyl-[acp]. Hexadecanoyl-[acp] + NAD+ <=> trans-Hexadec-2-enoyl-[acp] + NADH + H+ (R04969, EC 1.3.1.9). Catalysed by enoyl-[acyl-carrier protein] reductase I: fabI.
* trans-Hexadec-2-enoyl-[acp] <=> Hexadecanoyl-[acp]. Hexadecanoyl-[acp] + NADP+ <=> trans-Hexadec-2-enoyl-[acp] + NADPH + H+ (R04970, EC 1.3.1.10). Catalysed by enoyl-[acyl-carrier protein] reductase I: fabI.
* Acetyl-CoA <=> Malonyl-CoA. ATP + Acetyl-CoA + HCO3- <=> ADP + Orthophosphate + Malonyl-CoA (R00742, EC 6.4.1.2). Catalysed by acetyl-CoA carboxylase carboxyl transferase subunit beta: accD (P6U16_11455).
* Acyl-[acyl-carrier protein] + Malonyl-[acyl-carrier protein] => 3-Oxoacyl-[acyl-carrier protein]. Acyl-[acyl-carrier protein] + Malonyl-[acyl-carrier protein] <=> 3-Oxoacyl-[acyl-carrier protein] + CO2 + Acyl-carrier protein (R02768, EC 2.3.1.41). Catalysed by 3-oxoacyl-[acyl-carrier-protein] synthase I: fabB.
* (3R)-3-Hydroxyacyl-[acyl-carrier protein] <=> trans-2,3-Dehydroacyl-[acyl-carrier protein]. (3R)-3-Hydroxyacyl-[acyl-carrier protein] <=> trans-2,3-Dehydroacyl-[acyl-carrier protein] + H2O (R10208, EC 4.2.1.59). Catalysed by 3-hydroxyacyl-[acyl-carrier protein] dehydratase / trans-2-decenoyl-[acyl-carrier protein] isomerase: fabA.
* trans-2,3-Dehydroacyl-[acyl-carrier protein] <=> Acyl-[acyl-carrier protein]. Acyl-[acyl-carrier protein] + NAD+ <=> trans-2,3-Dehydroacyl-[acyl-carrier protein] + NADH + H+ (R01403, EC 1.3.1.9). Catalysed by enoyl-[acyl-carrier protein] reductase I: fabI.
* trans-2,3-Dehydroacyl-[acyl-carrier protein] <=> Acyl-[acyl-carrier protein]. Acyl-[acyl-carrier protein] + NADP+ <=> trans-2,3-Dehydroacyl-[acyl-carrier protein] + NADPH + H+ (R01404, EC 1.3.1.10). Catalysed by enoyl-[acyl-carrier protein] reductase I: fabI.
* Hexadecanoyl-[acp] + Malonyl-[acyl-carrier protein] => 3-Oxostearoyl-[acp]. Hexadecanoyl-[acp] + Malonyl-[acyl-carrier protein] <=> 3-Oxostearoyl-[acp] + Acyl-carrier protein + CO2 (R07762, EC 2.3.1.41). Catalysed by 3-oxoacyl-[acyl-carrier-protein] synthase I: fabB.
* (2E)-Octadecenoyl-[acp] <=> Octadecanoyl-[acyl-carrier protein]. (2E)-Octadecenoyl-[acp] + NADH + H+ <=> Octadecanoyl-[acyl-carrier protein] + NAD+ (R07765, EC 1.3.1.9). Catalysed by enoyl-[acyl-carrier protein] reductase I: fabI.
* trans-Dec-2-enoyl-[acp] <=> cis-Dec-3-enoyl-[acp] (R07639, EC 5.3.3.14). Catalysed by 3-hydroxyacyl-[acyl-carrier protein] dehydratase / trans-2-decenoyl-[acyl-carrier protein] isomerase: fabA.

Name of this pathway: Fatty acid biosynthesis - Rhizobium sp. 32-5/1
KEGG pathway rhio00061
Class: Metabolism > Lipid metabolism
